SRR9275163.asm1 (Gibbons-Lab/2021_microbiome_course_data): Transport, Inner Membrane (part 2 of 2)
Organism: an organism or community that the file does not name
205 reactions and 97 genes.
The model file names no subsystems; reactions are grouped by the subsystem or pathway that their identifiers have in BiGG, VMH, KEGG or MetaCyc, so a group may be only a fragment of its pathway.

- ATP [cytosol] + H2O [cytosol] + 1,2-ditetradecanoyl-sn-glycerol 3-phosphate [cytosol] -> ADP [cytosol] + H+ [cytosol] + 1,2-ditetradecanoyl-sn-glycerol 3-phosphate [periplasm] + Phosphate [cytosol]. Phosphatidate transport via ABC system (n-C14:0, periplasm), encoded by k141_52_18.
- ATP [cytosol] + H2O [cytosol] + 1,2-ditetradec-7-enoyl-sn-glycerol 3-phosphate [cytosol] -> ADP [cytosol] + H+ [cytosol] + 1,2-ditetradec-7-enoyl-sn-glycerol 3-phosphate [periplasm] + Phosphate [cytosol]. Phosphatidate transport via ABC system (n-C14:1, periplasm), encoded by k141_52_18.
- ATP [cytosol] + H2O [cytosol] + 1,2-dihexadecanoyl-sn-glycerol 3-phosphate [cytosol] -> ADP [cytosol] + H+ [cytosol] + 1,2-dihexadecanoyl-sn-glycerol 3-phosphate [periplasm] + Phosphate [cytosol]. Phosphatidate transport via ABC system (n-C16:0, periplasm), encoded by k141_52_18.
- ATP [cytosol] + H2O [cytosol] + 1,2-dihexadec-9-enoyl-sn-glycerol 3-phosphate [cytosol] -> ADP [cytosol] + H+ [cytosol] + 1,2-dihexadec-9-enoyl-sn-glycerol 3-phosphate [periplasm] + Phosphate [cytosol]. Phosphatidate transport via ABC system (n-C16:1, periplasm), encoded by k141_52_18.
- ATP [cytosol] + H2O [cytosol] + 1,2-dioctadecanoyl-sn-glycerol 3-phosphate [cytosol] -> ADP [cytosol] + H+ [cytosol] + 1,2-dioctadecanoyl-sn-glycerol 3-phosphate [periplasm] + Phosphate [cytosol]. Phosphatidate transport via ABC system (n-C18:0, periplasm), encoded by k141_52_18.
- ATP [cytosol] + H2O [cytosol] + 1,2-dioctadec-11-enoyl-sn-glycerol 3-phosphate [cytosol] -> ADP [cytosol] + H+ [cytosol] + 1,2-dioctadec-11-enoyl-sn-glycerol 3-phosphate [periplasm] + Phosphate [cytosol]. Phosphatidate transport via ABC system (n-C18:1, periplasm), encoded by k141_52_18.
- ATP [cytosol] + H2O [cytosol] + Phosphatidylethanolamine (didodecanoyl, n-C12:0) [cytosol] -> ADP [cytosol] + H+ [cytosol] + Phosphatidylethanolamine (didodecanoyl, n-C12:0) [periplasm] + Phosphate [cytosol]. Phosphatidylethanolamine transport via ABC system (n-C12:0, periplasm), encoded by k141_52_18.
- ATP [cytosol] + H2O [cytosol] + Phosphatidylethanolamine (ditetradecanoyl, n-C14:0) [cytosol] -> ADP [cytosol] + H+ [cytosol] + Phosphatidylethanolamine (ditetradecanoyl, n-C14:0) [periplasm] + Phosphate [cytosol]. Phosphatidylethanolamine transport via ABC system (n-C14:0, periplasm), encoded by k141_52_18.
- ATP [cytosol] + H2O [cytosol] + Phosphatidylethanolamine (ditetradec-7-enoyl, n-C14:1) [cytosol] -> ADP [cytosol] + H+ [cytosol] + Phosphatidylethanolamine (ditetradec-7-enoyl, n-C14:1) [periplasm] + Phosphate [cytosol]. Phosphatidylethanolamine transport via ABC system (n-C14:1, periplasm), encoded by k141_52_18.
- ATP [cytosol] + H2O [cytosol] + Phosphatidylethanolamine (dihexadecanoyl, n-C16:0) [cytosol] -> ADP [cytosol] + H+ [cytosol] + Phosphatidylethanolamine (dihexadecanoyl, n-C16:0) [periplasm] + Phosphate [cytosol]. Phosphatidylethanolamine transport via ABC system (n-C16:0, periplasm), encoded by k141_52_18.
- ATP [cytosol] + H2O [cytosol] + Phosphatidylethanolamine (dihexadec-9enoyl, n-C16:1) [cytosol] -> ADP [cytosol] + H+ [cytosol] + Phosphatidylethanolamine (dihexadec-9enoyl, n-C16:1) [periplasm] + Phosphate [cytosol]. Phosphatidylethanolamine transport via ABC system (n-C16:1, periplasm), encoded by k141_52_18.
- ATP [cytosol] + H2O [cytosol] + Phosphatidylethanolamine (dioctadecanoyl, n-C18:0) [cytosol] -> ADP [cytosol] + H+ [cytosol] + Phosphatidylethanolamine (dioctadecanoyl, n-C18:0) [periplasm] + Phosphate [cytosol]. Phosphatidylethanolamine transport via ABC system (n-C18:0, periplasm), encoded by k141_52_18.
- ATP [cytosol] + H2O [cytosol] + Phosphatidylethanolamine (dioctadec-11-enoyl, n-C18:1) [cytosol] -> ADP [cytosol] + H+ [cytosol] + Phosphatidylethanolamine (dioctadec-11-enoyl, n-C18:1) [periplasm] + Phosphate [cytosol]. Phosphatidylethanolamine transport via ABC system (n-C18:1, periplasm), encoded by k141_52_18.
- ATP [cytosol] + H2O [cytosol] + Phosphatidylglycerol (didodecanoyl, n-C12:0) [cytosol] -> ADP [cytosol] + H+ [cytosol] + Phosphatidylglycerol (didodecanoyl, n-C12:0) [periplasm] + Phosphate [cytosol]. Phosphatidylglycerol transport via ABC system (n-C12:0, periplasm), encoded by k141_52_18.
- ATP [cytosol] + H2O [cytosol] + Phosphatidylglycerol (ditetradecanoyl, n-C14:0) [cytosol] -> ADP [cytosol] + H+ [cytosol] + Phosphatidylglycerol (ditetradecanoyl, n-C14:0) [periplasm] + Phosphate [cytosol]. Phosphatidylglycerol transport via ABC system (n-C14:0, periplasm), encoded by k141_52_18.
- ATP [cytosol] + H2O [cytosol] + Phosphatidylglycerol (ditetradec-7-enoyl, n-C14:1) [cytosol] -> ADP [cytosol] + H+ [cytosol] + Phosphatidylglycerol (ditetradec-7-enoyl, n-C14:1) [periplasm] + Phosphate [cytosol]. Phosphatidylglycerol transport via ABC system (n-C14:1, periplasm), encoded by k141_52_18.
- ATP [cytosol] + H2O [cytosol] + Phosphatidylglycerol (dihexadecanoyl, n-C16:0) [cytosol] -> ADP [cytosol] + H+ [cytosol] + Phosphatidylglycerol (dihexadecanoyl, n-C16:0) [periplasm] + Phosphate [cytosol]. Phosphatidylglycerol transport via ABC system (n-C16:0, periplasm), encoded by k141_52_18.
- ATP [cytosol] + H2O [cytosol] + Phosphatidylglycerol (dihexadec-9-enoyl, n-C16:1) [cytosol] -> ADP [cytosol] + H+ [cytosol] + Phosphatidylglycerol (dihexadec-9-enoyl, n-C16:1) [periplasm] + Phosphate [cytosol]. Phosphatidylglycerol transport via ABC system (n-C16:1, periplasm), encoded by k141_52_18.
- ATP [cytosol] + H2O [cytosol] + Phosphatidylglycerol (dioctadecanoyl, n-C18:0) [cytosol] -> ADP [cytosol] + H+ [cytosol] + Phosphatidylglycerol (dioctadecanoyl, n-C18:0) [periplasm] + Phosphate [cytosol]. Phosphatidylglycerol transport via ABC system (n-C18:0, periplasm), encoded by k141_52_18.
- ATP [cytosol] + H2O [cytosol] + Phosphatidylglycerol (dioctadec-11-enoyl, n-C18:1) [cytosol] -> ADP [cytosol] + H+ [cytosol] + Phosphatidylglycerol (dioctadec-11-enoyl, n-C18:1) [periplasm] + Phosphate [cytosol]. Phosphatidylglycerol transport via ABC system (n-C18:1, periplasm), encoded by k141_52_18.
- ATP [cytosol] + H2O [cytosol] + Phosphatidylglycerophosphate (didodecanoyl, n-C12:0) [cytosol] -> ADP [cytosol] + H+ [cytosol] + Phosphatidylglycerophosphate (didodecanoyl, n-C12:0) [periplasm] + Phosphate [cytosol]. Phosphatidylglycerophosphate transport via ABC system (n-C12:0, periplasm), encoded by k141_52_18.
- ATP [cytosol] + H2O [cytosol] + Phosphatidylglycerophosphate (ditetradecanoyl, n-C14:0) [cytosol] -> ADP [cytosol] + H+ [cytosol] + Phosphatidylglycerophosphate (ditetradecanoyl, n-C14:0) [periplasm] + Phosphate [cytosol]. Phosphatidylglycerophosphate transport via ABC system (n-C14:0, periplasm), encoded by k141_52_18.
- ATP [cytosol] + H2O [cytosol] + Phosphatidylglycerophosphate (ditetradec-7-enoyl, n-C14:1) [cytosol] -> ADP [cytosol] + H+ [cytosol] + Phosphatidylglycerophosphate (ditetradec-7-enoyl, n-C14:1) [periplasm] + Phosphate [cytosol]. Phosphatidylglycerophosphate transport via ABC system (n-C14:1, periplasm), encoded by k141_52_18.
- ATP [cytosol] + H2O [cytosol] + Phosphatidylglycerophosphate (dihexadecanoyl, n-C16:0) [cytosol] -> ADP [cytosol] + H+ [cytosol] + Phosphatidylglycerophosphate (dihexadecanoyl, n-C16:0) [periplasm] + Phosphate [cytosol]. Phosphatidylglycerophosphate transport via ABC system (n-C16:0, periplasm), encoded by k141_52_18.
- ATP [cytosol] + H2O [cytosol] + Phosphatidylglycerophosphate (dihexadec-9-enoyl, n-C16:1) [cytosol] -> ADP [cytosol] + H+ [cytosol] + Phosphatidylglycerophosphate (dihexadec-9-enoyl, n-C16:1) [periplasm] + Phosphate [cytosol]. Phosphatidylglycerophosphate transport via ABC system (n-C16:1, periplasm), encoded by k141_52_18.
- ATP [cytosol] + H2O [cytosol] + Phosphatidylglycerophosphate (dioctadecanoyl, n-C18:0) [cytosol] -> ADP [cytosol] + H+ [cytosol] + Phosphatidylglycerophosphate (dioctadecanoyl, n-C18:0) [periplasm] + Phosphate [cytosol]. Phosphatidylglycerophosphate transport via ABC system (n-C18:0, periplasm), encoded by k141_52_18.
- ATP [cytosol] + H2O [cytosol] + Phosphatidylglycerophosphate (dioctadec-11-enoyl, n-C18:1) [cytosol] -> ADP [cytosol] + H+ [cytosol] + Phosphatidylglycerophosphate (dioctadec-11-enoyl, n-C18:1) [periplasm] + Phosphate [cytosol]. Phosphatidylglycerophosphate transport via ABC system (n-C18:1, periplasm), encoded by k141_52_18.
- H+ [periplasm] + L-Phenylalanine [periplasm] -> H+ [cytosol] + L-Phenylalanine [cytosol]. L-phenylalanine reversible transport via proton symport (periplasm), encoded by k141_52_43.
- Sodium [periplasm] + Propionate (n-C3:0) [periplasm] -> Sodium [cytosol] + Propionate (n-C3:0) [cytosol]. Na+/Propionate symporter (periplasm), encoded by k141_1_37.
- ATP [cytosol] + H2O [cytosol] + L-Proline [periplasm] -> ADP [cytosol] + H+ [cytosol] + Phosphate [cytosol] + L-Proline [cytosol]. L-proline transport via ABC system (periplasm), encoded by k141_0_8 or k141_58_37 or (k141_57_108 and k141_57_110 and k141_57_55) or (k141_57_231 and k141_57_232 and k141_57_233 and k141_57_234).
- H+ [periplasm] + L-Proline [periplasm] -> H+ [cytosol] + L-Proline [cytosol]. L-proline reversible transport via proton symport (periplasm), encoded by k141_52_43 or k141_57_117.
- Sodium [periplasm] + L-Proline [periplasm] -> Sodium [cytosol] + L-Proline [cytosol]. Na+/Proline-L symporter (periplasm), encoded by k141_1_37.
- ATP [cytosol] + H2O [cytosol] + Putrescine [periplasm] -> ADP [cytosol] + H+ [cytosol] + Phosphate [cytosol] + Putrescine [cytosol]. Putrescine transport via ABC system (periplasm) (EC 3.6.3.31), encoded by k141_17_13 or k141_36_15 or k141_43_2 or k141_52_4 or (k141_17_13 and k141_45_1).
- H+ [periplasm] + Putrescine [periplasm] -> H+ [cytosol] + Putrescine [cytosol]. Putrescine transport in via proton symport, encoded by k141_58_21.
- Quinate [periplasm] <-> Quinate [cytosol]. Quinate transport (periplasm), no gene assigned.
- H+ [periplasm] + Quinate [periplasm] -> H+ [cytosol] + Quinate [cytosol]. Quinateproton symport transport, encoded by k141_51_98.
- 3 hydroxy 5Z 8Z tetradecedienic acid [periplasm] <-> 3 hydroxy 5Z 8Z tetradecedienic acid [cytosol]. R 3 Hydroxy acid transport diffusion C142   periplasm, no gene assigned.
- ATP [cytosol] + H2O [cytosol] + D-Ribose [periplasm] -> ADP [cytosol] + H+ [cytosol] + Phosphate [cytosol] + D-Ribose [cytosol]. D-ribose transport via ABC system (periplasm) (EC 3.6.3.17), encoded by k141_20_47 or (k141_20_47 and k141_57_94) or (k141_20_47 and k141_57_95 and k141_57_97) or (k141_47_2 and k141_52_12 and k141_57_95) or (k141_57_94 and k141_57_95 and k141_57_97) or (k141_57_95 and k141_57_96 and k141_57_97) or (k141_57_94 and k141_57_95 and k141_57_96 and k141_57_97).
- ATP [cytosol] + H2O [cytosol] + Salmochelin-S4 [cytosol] -> ADP [cytosol] + H+ [cytosol] + Phosphate [cytosol] + Salmochelin-S4 [periplasm]. Salmochelin S4 transport via ABC system periplasm, encoded by k141_52_19.
- H+ [periplasm] + Shikimate [periplasm] -> H+ [cytosol] + Shikimate [cytosol]. Shikimate transport in via proton symport (periplasm), encoded by k141_51_98.
- ATP [cytosol] + H2O [cytosol] + Sulfite [periplasm] -> ADP [cytosol] + H+ [cytosol] + Phosphate [cytosol] + Sulfite [cytosol]. Sulfite transport via ABC system (periplasm), encoded by k141_17_13 or (k141_17_13 and k141_55_10).
- Phosphoenolpyruvate [cytosol] + Sucrose [periplasm] -> Pyruvate [cytosol] + Sucrose 6-phosphate [cytosol]. Sucrose transport via PEP:Pyr  (periplasm), encoded by k141_17_62 or k141_55_15.
- 2 4 6 Trinitrotoluene [periplasm] -> 2 4 6 Trinitrotoluene [cytosol]. Trinitrotoluene transport via diffusion  periplasm to cytosol  irreversible, no gene assigned.
- Phosphoenolpyruvate [cytosol] + Trehalose [periplasm] -> Pyruvate [cytosol] + Alpha,alpha'-Trehalose 6-phosphate [cytosol]. Trehalose transport via PEP:Pyr PTS (periplasm) (EC 2.7.1.69), encoded by k141_17_62.
- H+ [periplasm] + L-Tryptophan [periplasm] -> H+ [cytosol] + L-Tryptophan [cytosol]. L-tryptophan reversible transport via proton symport (periplasm), encoded by k141_52_43.
- H+ [periplasm] + L-Tyrosine [periplasm] -> H+ [cytosol] + L-Tyrosine [cytosol]. L-tyrosine reversible transport via proton symport (periplasm), encoded by k141_52_43.
- 4-Hydroxybenzoate [periplasm] + H+ [periplasm] -> 4-Hydroxybenzoate [cytosol] + H+ [cytosol]. UHBZ1t LPAREN pp RPAREN, encoded by k141_32_81.
- H+ [periplasm] + Urate [periplasm] -> H+ [cytosol] + Urate [cytosol]. Uric acid transporter, encoded by k141_8_51.
- H+ [periplasm] + Uracil [periplasm] -> H+ [cytosol] + Uracil [cytosol]. Uracil transport in via proton symport (periplasm), encoded by k141_8_30 or k141_8_51.
- Urea [periplasm] <-> Urea [cytosol]. Urea transport via facilitate diffusion (periplasm), encoded by k141_17_61.
- H+ [periplasm] + Xanthine [periplasm] -> H+ [cytosol] + Xanthine [cytosol]. Xanthine transport in via proton symport (periplasm), encoded by k141_8_30 or k141_8_51.
- Xanthine [periplasm] <-> Xanthine [cytosol]. Xanthine reversible transport (periplasm), no gene assigned.
- ATP [cytosol] + H2O [cytosol] + D-Xylose [periplasm] -> ADP [cytosol] + H+ [cytosol] + Phosphate [cytosol] + D-Xylose [cytosol]. D-xylose transport via ABC system (periplasm), encoded by (k141_20_47 and k141_20_48) or (k141_20_46 and k141_20_47 and k141_20_48).
- H+ [periplasm] + D-Xylose [periplasm] -> H+ [cytosol] + D-Xylose [cytosol]. D-xylose transport in via proton symport (periplasm), encoded by k141_47_5.
- ATP [cytosol] + H2O [cytosol] + (2R,4S)-2-methyl-2,3,3,4-tetrahydroxytetrahydrofuran [periplasm] -> ADP [cytosol] + H+ [cytosol] + (2R,4S)-2-methyl-2,3,3,4-tetrahydroxytetrahydrofuran [cytosol] + Phosphate [cytosol]. Autoinducer-2 ABC transporter, encoded by k141_44_28 and k141_57_94.
- (2R,4S)-2-methyl-2,3,3,4-tetrahydroxytetrahydrofuran [cytosol] -> (2R,4S)-2-methyl-2,3,3,4-tetrahydroxytetrahydrofuran [periplasm]. Quorum signal AI-2 exporter, no gene assigned.
- L-Arabinose [periplasm] + ATP [cytosol] + H2O [cytosol] -> ADP [cytosol] + L-Arabinose [cytosol] + H+ [cytosol] + Phosphate [cytosol]. L-arabinose transport via ABC system (periplasm) (EC 3.6.3.17), encoded by k141_20_44 or k141_20_47 or k141_57_96.
- L-Arabinose [cytosol] + H+ [periplasm] -> L-Arabinose [periplasm] + H+ [cytosol]. L-arabinose transport via proton antiport (periplasm), no gene assigned.
- L-Arabinose [periplasm] + H+ [periplasm] -> L-Arabinose [cytosol] + H+ [cytosol]. L-arabinose transport via proton symport (periplasm), encoded by k141_55_16.
- Arsenate [periplasm] + H+ [periplasm] -> Arsenate [cytosol] + H+ [cytosol]. Arsenate reversible transport via symport (periplasm), encoded by k141_8_36.
- Arsenate [cytosol] + Sodium [periplasm] -> Arsenate [periplasm] + Sodium [cytosol]. Arsenate transporter via sodium antiport (periplasm), encoded by k141_28_3.
- ATP [cytosol] + Choline [periplasm] + H2O [cytosol] -> ADP [cytosol] + Choline [cytosol] + H+ [cytosol] + Phosphate [cytosol]. Choline transport via ABC system (periplasm), encoded by k141_44_32.
- Choline [cytosol] + H+ [periplasm] -> Choline [periplasm] + H+ [cytosol]. Choline transport via proton antiport (periplasm), no gene assigned.
- Citrate [cytosol] + H+ [periplasm] -> Citrate [periplasm] + H+ [cytosol]. Citrate transport out via proton antiport (periplasm), no gene assigned.
- Citrate [periplasm] + H+ [periplasm] -> Citrate [cytosol] + H+ [cytosol]. Citrate proton symport periplasm, encoded by k141_51_98 or k141_57_117.
- ATP [cytosol] + D-Carnitine [periplasm] + H2O [cytosol] -> ADP [cytosol] + D-Carnitine [cytosol] + H+ [cytosol] + Phosphate [cytosol]. D-carnitine transport via ABC system (periplasm), encoded by k141_0_8.
- D-Carnitine [cytosol] + L-Carnitine [periplasm] -> D-Carnitine [periplasm] + L-Carnitine [cytosol]. L-carnitine/D-carnitine antiporter (periplasm), no gene assigned.
- D-Carnitine [periplasm] + H+ [periplasm] -> D-Carnitine [cytosol] + H+ [cytosol]. D-carnitine outward transport (H+ antiport), encoded by k141_57_117.
- ATP [cytosol] + Chromate [periplasm] + H2O [cytosol] -> ADP [cytosol] + Chromate [cytosol] + H+ [cytosol] + Phosphate [cytosol]. Chromate transport via ABC system (periplasm), encoded by k141_17_13 or (k141_17_13 and k141_55_10).
- Chromate [cytosol] + H+ [periplasm] -> Chromate [periplasm] + H+ [cytosol]. Chromate transport out via proton antiport (cytoplasm to periplasm), no gene assigned.
- ATP [cytosol] + L-Cysteine [cytosol] + H2O [cytosol] -> ADP [cytosol] + L-Cysteine [periplasm] + H+ [cytosol] + Phosphate [cytosol]. L-cysteine export via ABC system (cytoplasm to periplasm) (EC 3.6.3.21), encoded by k141_47_7 or (k141_47_7 and k141_52_18) or (k141_47_7 and k141_57_175).
- ATP [cytosol] + L-Cysteine [periplasm] + H2O [cytosol] -> ADP [cytosol] + L-Cysteine [cytosol] + H+ [cytosol] + Phosphate [cytosol]. L-cysteine uptake via ABC system (periplasm) (EC 3.6.3.21), encoded by (k141_36_9 and k141_57_53 and k141_57_54) or (k141_57_53 and k141_57_54 and k141_57_56).
- D Arabinose [periplasm] + ATP [cytosol] + H2O [cytosol] -> ADP [cytosol] + D Arabinose [cytosol] + H+ [cytosol] + Phosphate [cytosol]. D-arabinose transport via ABC system (periplasm), encoded by k141_20_44 or k141_20_47.
- D Arabinose [cytosol] + H+ [periplasm] -> D Arabinose [periplasm] + H+ [cytosol]. D-arabinose transport via proton antiport (periplasm), no gene assigned.
- D Arabinose [periplasm] + H+ [periplasm] -> D Arabinose [cytosol] + H+ [cytosol]. D-arabinose transport via proton symport (periplasm), encoded by k141_55_16.
- ATP [cytosol] + Glycine betaine [periplasm] + H2O [cytosol] -> ADP [cytosol] + Glycine betaine [cytosol] + H+ [cytosol] + Phosphate [cytosol]. Glycine betaine transport via ABC system (periplasm), encoded by k141_44_32.
- Glycine betaine [cytosol] + H+ [periplasm] -> Glycine betaine [periplasm] + H+ [cytosol]. Glycine betaine transport via proton antiport (periplasm), no gene assigned.
- Glycine betaine [periplasm] + H+ [periplasm] -> Glycine betaine [cytosol] + H+ [cytosol]. Glycine betaine transport via proton symport (periplasm), encoded by k141_57_117.
- Glycine [periplasm] + H+ [periplasm] -> Glycine [cytosol] + H+ [cytosol]. Glycine transport in via proton symport (periplasm), encoded by k141_52_39.
- Glycine [cytosol] <-> Glycine [periplasm]. Glycine transport via facillitated diffusion, encoded by k141_17_61.
- ATP [cytosol] + Reduced glutathione [cytosol] + H2O [cytosol] -> ADP [cytosol] + Reduced glutathione [periplasm] + H+ [cytosol] + Phosphate [cytosol]. Glutathione export via ABC system (cytoplasm to periplasm), encoded by k141_47_7 or k141_52_18 or (k141_47_7 and k141_52_18) or (k141_47_7 and k141_57_175).
- ATP [cytosol] + Reduced glutathione [periplasm] + H2O [cytosol] -> ADP [cytosol] + Reduced glutathione [cytosol] + H+ [cytosol] + Phosphate [cytosol]. Reduced glutathione via ABC system (periplasm), encoded by (k141_32_51 and k141_32_89 and k141_32_90) or (k141_32_51 and k141_32_88 and k141_32_89 and k141_32_90).
- ATP [cytosol] + H2O [cytosol] + L-Isoleucine [periplasm] -> ADP [cytosol] + H+ [cytosol] + L-Isoleucine [cytosol] + Phosphate [cytosol]. L-isoleucine transport via ABC system (periplasm), encoded by (k141_57_108 and k141_57_110 and k141_57_55) or (k141_57_231 and k141_57_232 and k141_57_233 and k141_57_234).
- H+ [periplasm] + L-Isoleucine [cytosol] -> H+ [cytosol] + L-Isoleucine [periplasm]. L-isoleucine transport out via proton antiport (periplasm), encoded by k141_23_23.
- H+ [periplasm] + L-Isoleucine [periplasm] -> H+ [cytosol] + L-Isoleucine [cytosol]. L-isoleucine reversible transport via proton symport (periplasm), encoded by k141_44_8.
- H+ [periplasm] + Lactose [cytosol] -> H+ [cytosol] + Lactose [periplasm]. Lactose transport via proton aniport (periplasm), no gene assigned.
- H+ [periplasm] + Lactose [periplasm] -> H+ [cytosol] + Lactose [cytosol]. Lactose transport via proton symport (periplasm), encoded by k141_57_26.
- ATP [cytosol] + H2O [cytosol] + L-Leucine [periplasm] -> ADP [cytosol] + H+ [cytosol] + L-Leucine [cytosol] + Phosphate [cytosol]. L-leucine transport via ABC system (periplasm), encoded by (k141_57_108 and k141_57_110 and k141_57_55) or (k141_57_231 and k141_57_232 and k141_57_233 and k141_57_234).
- H+ [periplasm] + L-Leucine [cytosol] -> H+ [cytosol] + L-Leucine [periplasm]. L-leucine transport out via proton antiport (periplasm), encoded by k141_23_23.
- H+ [periplasm] + L-Leucine [periplasm] -> H+ [cytosol] + L-Leucine [cytosol]. L-leucine reversible transport via proton symport (periplasm), encoded by k141_44_8.
- ATP [cytosol] + H2O [cytosol] + L-Methionine [periplasm] -> ADP [cytosol] + H+ [cytosol] + L-Methionine [cytosol] + Phosphate [cytosol]. L-methionine transport via ABC system (periplasm), encoded by (k141_28_10 and k141_28_9) or (k141_28_8 and k141_28_9) or (k141_57_108 and k141_57_110 and k141_57_55).
- H+ [periplasm] + L-Methionine [cytosol] -> H+ [cytosol] + L-Methionine [periplasm]. L-methionine tranport out via proton antiport (periplasm), encoded by k141_23_23.
- Manganese [cytosol] -> Manganese [periplasm]. Manganese transport in via permease (no H+), encoded by k141_17_40.
- H+ [periplasm] + Manganese [periplasm] -> H+ [cytosol] + Manganese [cytosol]. Manganese (Mn+2) transport in via proton symport (periplasm), encoded by k141_25_121 or k141_26_6.
- ATP [cytosol] + H2O [cytosol] + Spermidine [periplasm] -> ADP [cytosol] + H+ [cytosol] + Phosphate [cytosol] + Spermidine [cytosol]. Spermidine transport via ABC system (periplasm) (EC 3.6.3.31), encoded by k141_17_13 or k141_43_2 or (k141_17_13 and k141_45_1).
- H+ [periplasm] + Spermidine [cytosol] -> H+ [cytosol] + Spermidine [periplasm]. Spermidine transport out via proton antiport (periplasm), no gene assigned.
- ATP [cytosol] + H2O [cytosol] + L-Threonine [periplasm] -> ADP [cytosol] + H+ [cytosol] + Phosphate [cytosol] + L-Threonine [cytosol]. L-threonine transport via ABC system (periplasm), encoded by k141_57_231 and k141_57_232 and k141_57_233 and k141_57_234.
- H+ [periplasm] + L-Threonine [cytosol] -> H+ [cytosol] + L-Threonine [periplasm]. L-threonine efflux transport via proton antiport (periplasm), encoded by k141_23_27.
- ATP [cytosol] + H2O [cytosol] + L-Valine [periplasm] -> ADP [cytosol] + H+ [cytosol] + Phosphate [cytosol] + L-Valine [cytosol]. L-valine transport via ABC system (periplasm), encoded by (k141_57_108 and k141_57_110 and k141_57_55) or (k141_57_231 and k141_57_232 and k141_57_233 and k141_57_234).
- H+ [periplasm] + L-Valine [cytosol] -> H+ [cytosol] + L-Valine [periplasm]. L-valine transport out via proton antiport (periplasm), encoded by k141_23_23.
- H+ [periplasm] + L-Valine [periplasm] -> H+ [cytosol] + L-Valine [cytosol]. L-valine reversible transport via proton symport (periplasm), encoded by k141_44_8.